One subsystem of Path2Models BMID000000142315, a genome-scale metabolic model of Geobacter sulfurreducens (strain DL-1 / KN400): 3 reactions and 3 genes.
The model assigns no subsystems; reactions are grouped by the KEGG pathway of their KEGG reaction, so a group may be only a fragment of its pathway. Arrows are two-way because the pipeline did not curate directions.

1. D-Ribulose-5-phosphate 3-epimerase, EC 5.1.3.1
   D-xylulose 5-phosphate(2-) <-> D-ribulose 5-phosphate(2-)  (intracellular)
   Genes: KN400_3318

2. UTP:alpha-D-glucose-1-phosphate uridylyltransferase, EC 2.7.7.9
   H(+) + diphosphate(3-) + UDP-D-glucose(2-) <-> H(+) + UTP (3-) + alpha-D-glucose 1-phosphate(2-)  (intracellular)
   Genes: KN400_0840

3. UDP-glucose:NAD+ 6-oxidoreductase, EC 1.1.1.22
   H2O + UDP-D-glucose(2-) + 2 NAD(+) <-> 3 H(+) + 2 NADH(2-) + UDP-alpha-D-glucuronate(3-)  (intracellular)
   Genes: KN400_1839

Subsystem: Pentose and glucuronate interconversions